Cell wall biosynthesis in Streptococcus sobrinus TCI 53
Subsystem of AGORA2 Streptococcus sobrinus TCI 53, a genome-scale metabolic model of Streptococcus sobrinus TCI 53, version 2.01. It holds 48 reactions and 20 genes.

- N-Acetyl-beta-D-mannosaminyl-1,4-N-acetyl-D- glucosaminyldiphosphoundecaprenol + 45 CDPglycerol <=> 45 CMP + 45 proton + Prenol-45n teichoic acid in the cytosol. CDP-glycerol polyglycerophosphate glycerophosphotransferase, no gene assigned.
- 45 D-alanine + 45 ATP + Prenol-45n teichoic acid => 45 AMP + 45 Water + 45 Diphosphate + Prenol-45n teichoic acid-alanine substituted in the cytosol. D-alanine-polyphosphoribitol ligase, encoded by K15_RS0101450 and K15_RS0101460 and K15_RS0101465 and K15_RS0101455.
- Peptidoglycan polymer (n-1 subunits) + Prenol-45n teichoic acid-alanine substituted <=> glycerol teichoic acid (n=45), linked, D-ala substituted + Undecaprenyl phosphate in the cytosol. Teichoic acid D-alanine substituted export, no gene assigned.
- UDP-N-acetyl-alpha-D-glucosamine(2-) + Undecaprenyl phosphate => UMP + Undecaprenyl diphospho N-acetyl-glucosamine in the cytosol. UDP-N-acetylglucosamine:undecaprenylphosphate N-acetylglucosamine -1-phosphate transferase (EC 2.7.8.33), encoded by K15_RS0107040.
- Water + 30 UDP-N-acetyl-D-galactosamine(2-) + 30 UDPglucose <=> minor teichoic acid (acetylgalactosamine glucose phosphate, n=30) + 30 UDP + 30 UMP in the cytosol. Minor teichoic acid synthesis (n=30), no gene assigned.
- UDP-N-acetylmuramoyl-L-alanyl-gamma-D-glutamyl-L-lysyl-D-alanyl-D-alanine + Undecaprenyl phosphate => Undecaprenyl-diphospho-N-acetylmuramoyl-L-alanyl-gamma-D-glutamyl-L-lysyl-D-alanyl-D-alanine + UMP in the cytosol. phospho-N-acetylmuramoyl-pentapeptide-transferase (gamma-glutamate) (EC 2.7.8.13), encoded by K15_RS0107700.
- Undecaprenyl-diphospho-N-acetylmuramoyl-L-alanyl-gamma-D-glutamyl-L-lysyl-D-alanyl-D-alanine + UDP-N-acetyl-alpha-D-glucosamine(2-) => proton + Undecaprenyl-diphospho-N-acetylmuramoyl-(N-acetylglucosamine)-L-alanyl-gamma-D-glutamyl-L-lysyl-D-alanyl-D-alanine + UDP in the cytosol. UDP-N-acetylglucosamine-N-acetylmuramyl-(pentapeptide)pyrophosphoryl-undecaprenol N-acetylglucosamine transferase (EC 2.4.1.227), encoded by K15_RS0101735.
- ATP + Ammonium + Undecaprenyl-diphospho-N-acetylmuramoyl-(N-acetylglucosamine)-L-alanyl-gamma-D-glutamyl-L-lysyl-D-alanyl-D-alanine => ADP + proton + hydrogenphosphate + Undecaprenyl-diphospho-N-acetylmuramoyl-(N-acetylglucosamine)-L-alanyl-D-isoglutaminyl-L-lysyl-D-alanyl-D-alanine in the cytosol. glutamine synthetase (uaaGgla) (EC 6.3.1.2), encoded by K15_RS0105035.
- Undecaprenyl phosphate + UDP-N-acetylmuramoyl-L-alanyl-D-glutamyl-meso-2,6-diaminopimeloyl-D-alanyl-D-alanine => Undecaprenyl-diphospho-N-acetylmuramoyl-L-alanyl-D-glutamyl-meso-2,6-diaminopimeloyl-D-alanyl-D-alanine + UMP in the cytosol. phospho-N-acetylmuramoyl-pentapeptide-transferase (meso-2,6-diaminopimelate) (EC 2.7.8.13), encoded by K15_RS0107700.
- UDP-N-acetyl-alpha-D-glucosamine(2-) + Undecaprenyl-diphospho-N-acetylmuramoyl-L-alanyl-D-glutamyl-meso-2,6-diaminopimeloyl-D-alanyl-D-alanine => proton + Undecaprenyl-diphospho-N-acetylmuramoyl-(N-acetylglucosamine)-L-ala-D-glu-meso-2,6-diaminopimeloyl-D-ala-D-ala + UDP in the cytosol. UDP-N-acetylglucosamine-N-acetylmuramyl-(pentapeptide)pyrophosphoryl-undecaprenol N-acetylglucosamine transferase (EC 2.4.1.227), encoded by K15_RS0101735.
- ATP + Ammonium + Undecaprenyl-diphospho-N-acetylmuramoyl-(N-acetylglucosamine)-L-ala-D-glu-meso-2,6-diaminopimeloyl-D-ala-D-ala => ADP + proton + hydrogenphosphate + Undecaprenyl-diphospho-N-acetylmuramoyl-(N-acetylglucosamine)-L-alanyl-D-glutaminyl-meso-2,6-diaminopimeloyl-D-alanyl-D-alanine in the cytosol. glutamine synthetase (uaagmda) (EC 6.3.1.2), encoded by K15_RS0105035.
- Peptidoglycan polymer (n-1 subunits) + proton + Undecaprenyl-diphospho-N-acetylmuramoyl-(N-acetylglucosamine)-L-ala-D-glu-meso-2,6-diaminopimeloyl-D-ala-D-ala => Peptidoglycan polymer (n subunits) + Carbon dioxide + Undecaprenyl diphosphate in the cytosol. Peptidoglycan subunit synthesis, encoded by K15_RS0107370 or K15_RS0101870 or K15_RS0107870.
- Water + Undecaprenyl diphosphate => proton + hydrogenphosphate + Undecaprenyl phosphate in the cytosol. undecaprenyl-diphosphatase (EC 3.6.1.27), encoded by K15_RS0107030.
- Peptidoglycan polymer (n-1 subunits) + Prenol-45n teichoic acid-glucose substituted <=> glycerol teichoic acid (n=45), linked, glucose substituted + Undecaprenyl phosphate in the cytosol. Teichoic acid glucose substituted export, no gene assigned.
- Peptidoglycan polymer (n-1 subunits) + Prenol-45n teichoic acid <=> glycerol teichoic acid (n=45), linked, unsubstituted + Undecaprenyl phosphate in the cytosol. Teichoic acid unsubstituted export, no gene assigned.
- Prenol-45n teichoic acid + 45 UDPglucose <=> 45 proton + Prenol-45n teichoic acid-glucose substituted + 45 UDP in the cytosol. Polyglycerol-phosphate alpha-glucosyltransferase, no gene assigned.
- Acetyl-CoA + D-Glucosamine 1-phosphate => N-Acetyl-D-glucosamine 1-phosphate + Coenzyme A + proton in the cytosol. glucosamine-1-phosphate N-acetyltransferase (EC 2.3.1.157), encoded by K15_RS0108780 and K15_RS0108780.
- ATP + Ammonium + Undecaprenyl-diphospho-N-acetylmuramoyl-(N-acetylglucosamine)-L-alanyl-D-glutamyl-L-lysyl-D-alanyl-D-alanine => ADP + proton + hydrogenphosphate + Undecaprenyl-diphospho-N-acetylmuramoyl-(N-acetylglucosamine)-L-alanyl-D-glutaminyl-L-lysyl-D-alanyl-D-alanine in the cytosol. glutamine synthetase (uaaAgld) (EC 6.3.1.2), encoded by K15_RS0105035.
- Glycerol 3-phosphate + fa6coa,Iso-C16:0 CoA Isohexadecanoyl-CoA <=> 1-hexadecanoyl-sn-glycerol 3-phosphate + Coenzyme A in the cytosol. Hexadecanoyl(palmitoyl)-glycerol-3-phosphate O-acyltransferase, encoded by K15_RS0108665 and K15_RS0106280.
- D-Glucosamine 1-phosphate <=> D-Glucosamine 6-phosphate in the cytosol. phosphoglucosamine mutase (EC 5.4.2.10), encoded by K15_RS0100035.
- Glycerol 3-phosphate + Stearoyl-CoA (n-C18:0CoA) => 1-octadecanoyl-sn-glycerol 3-phosphate + Coenzyme A in the cytosol. Stearoyl-glycerol-3-phosphate O-acyltransferase, encoded by K15_RS0108665 and K15_RS0106280.
- Glycerol 3-phosphate + Tetradecanoyl-CoA (n-C14:0CoA) <=> 1-tetradecanoyl-sn-glycerol 3-phosphate + Coenzyme A in the cytosol. Tetradecanoyl-CoA(myristoyl)-glycerol-3-phosphate O-acyltransferase, encoded by K15_RS0106280 and K15_RS0108665.
- dTDP-4-dehydro-6-deoxy-alpha-D-glucose(2-) => dTDP-4-dehydro-6-deoxy-L-mannose(2-) in the cytosol. DTDP-4-Dehydrorhamnose 3, 5-Epimerase (EC 5.1.3.13), encoded by K15_RS0103655.
- 24 D-alanine + 24 ATP + Myristoyllipoteichoic acid (n=24), linked, unsubstituted => 24 AMP + 24 Water + Myristoyllipoteichoic acid (n=24), linked, D-alanine substituted + 24 Diphosphate in the cytosol. Myristoyl-lipoteichoic acid synthesis n=24 unlinked D-alanine substituted, encoded by K15_RS0101450.
- 24 D-alanine + 24 ATP + Palmitoyllipoteichoic acid (n=24), linked, unsubstituted => 24 AMP + 24 Water + Palmitoyllipoteichoic acid (n=24), linked, D-alanine substituted + 24 Diphosphate in the cytosol. Palmitoyl-lipoteichoic acid synthesis n=24 unlinked D-alanine substituted, encoded by K15_RS0101450.
- 24 D-alanine + 24 ATP + Stearoyllipoteichoic acid (n=24), linked, unsubstituted => 24 AMP + 24 Water + 24 Diphosphate + Stearoyllipoteichoic acid (n=24), linked, D-alanine substituted in the cytosol. Stearoyl-lipoteichoic acid synthesis n=24 unlinked D-alanine substituted, encoded by K15_RS0101450.
- Anteisopentadecanoyllipoteichoic acid (n=24), linked, unsubstituted + 24 D-alanine + 24 ATP => Anteisopentadecanoyllipoteichoic acid (n=24), linked, D-alanine substituted + 24 AMP + 24 Water + 24 Diphosphate in the cytosol. Anteisopentadecanoyl-lipoteichoic acid synthesis n=24 unlinked D-alanine substituted, encoded by K15_RS0101450.
- Anteisoheptadecanoyllipoteichoic acid (n=24), linked, unsubstituted + 24 D-alanine + 24 ATP => Anteisoheptadecanoyllipoteichoic acid (n=24), linked, D-alanine substituted + 24 AMP + 24 Water + 24 Diphosphate in the cytosol. Anteisoheptadecanoyl-lipoteichoic acid synthesis n=24 unlinked D-alanine substituted, encoded by K15_RS0101450.
- 24 D-alanine + 24 ATP + Isotetradecanoyllipoteichoic acid (n=24), linked, unsubstituted => 24 AMP + 24 Water + Isotetradecanoyllipoteichoic acid (n=24), linked, D-alanine substituted + 24 Diphosphate in the cytosol. Isotetradecanoyl-lipoteichoic acid synthesis n=24 unlinked D-alanine substituted, encoded by K15_RS0101450.
- 24 D-alanine + 24 ATP + Isopentadecanoyllipoteichoic acid (n=24), linked, unsubstituted => 24 AMP + 24 Water + Isopentadecanoyllipoteichoic acid (n=24), linked, D-alanine substituted + 24 Diphosphate in the cytosol. Isopentadecanoyl-lipoteichoic acid synthesis n=24 unlinked D-alanine substituted, encoded by K15_RS0101450.
- 24 D-alanine + 24 ATP + Isohexadecanoyllipoteichoic acid (n=24), linked, unsubstituted => 24 AMP + 24 Water + Isohexadecanoyllipoteichoic acid (n=24), linked, D-alanine substituted + 24 Diphosphate in the cytosol. Isohexadecanoyl-lipoteichoic acid synthesis n=24 unlinked D-alanine substituted, encoded by K15_RS0101450.
- 24 D-alanine + 24 ATP + Isoheptadecanoyllipoteichoic acid (n=24), linked, unsubstituted => 24 AMP + 24 Water + Isoheptadecanoyllipoteichoic acid (n=24), linked, D-alanine substituted + 24 Diphosphate in the cytosol. Isoheptadecanoyl-lipoteichoic acid synthesis n=24 unlinked D-alanine substituted, encoded by K15_RS0101450.
- Myristoyllipoteichoic acid (n=24), linked, unsubstituted + 24 UDP-N-acetyl-alpha-D-glucosamine(2-) <=> 24 proton + Myristoyllipoteichoic acid (n=24), linked, N-acetyl-D-glucosamine + 24 UDP in the cytosol. myristoyl-lipoteichoic acid synthesis (n=24), linked, N-acetylglucosamine substituted (EC 2.7.8.-), encoded by K15_RS0107040.
- Palmitoyllipoteichoic acid (n=24), linked, unsubstituted + 24 UDP-N-acetyl-alpha-D-glucosamine(2-) <=> 24 proton + Palmitoyllipoteichoic acid (n=24), linked, N-acetyl-D-glucosamine + 24 UDP in the cytosol. palmitoyl-lipoteichoic acid synthesis (n=24), linked, N-acetylglucosamine substituted (EC 2.7.8.-), encoded by K15_RS0107040.
- Stearoyllipoteichoic acid (n=24), linked, unsubstituted + 24 UDP-N-acetyl-alpha-D-glucosamine(2-) <=> 24 proton + Stearoyllipoteichoic acid (n=24), linked, N-acetyl-D-glucosamine + 24 UDP in the cytosol. stearoyl-lipoteichoic acid synthesis (n=24), linked, N-acetylglucosamine substituted (EC 2.7.8.-), encoded by K15_RS0107040.
- Anteisopentadecanoyllipoteichoic acid (n=24), linked, unsubstituted + 24 UDP-N-acetyl-alpha-D-glucosamine(2-) <=> Anteisopentadecanoyllipoteichoic acid (n=24), linked, N-acetyl-D-glucosamine + 24 proton + 24 UDP in the cytosol. anteisopentadecanoyl-lipoteichoic acid synthesis (n=24), linked, N-acetylglucosamine substituted (EC 2.7.8.-), encoded by K15_RS0107040.
- Anteisoheptadecanoyllipoteichoic acid (n=24), linked, unsubstituted + 24 UDP-N-acetyl-alpha-D-glucosamine(2-) <=> Anteisoheptadecanoyllipoteichoic acid (n=24), linked, N-acetyl-D-glucosamine + 24 proton + 24 UDP in the cytosol. anteisoheptadecanoyl-lipoteichoic acid synthesis (n=24), linked, N-acetylglucosamine substituted (EC 2.7.8.-), encoded by K15_RS0107040.
- Isotetradecanoyllipoteichoic acid (n=24), linked, unsubstituted + 24 UDP-N-acetyl-alpha-D-glucosamine(2-) <=> 24 proton + Isotetradecanoyllipoteichoic acid (n=24), linked, N-acetyl-D-glucosamine + 24 UDP in the cytosol. isotetradecanoyl-lipoteichoic acid synthesis (n=24), linked, N-acetylglucosamine substituted (EC 2.7.8.-), encoded by K15_RS0107040.
- Isopentadecanoyllipoteichoic acid (n=24), linked, unsubstituted + 24 UDP-N-acetyl-alpha-D-glucosamine(2-) <=> 24 proton + Isopentadecanoyllipoteichoic acid (n=24), linked, N-acetyl-D-glucosamine + 24 UDP in the cytosol. isopentadecanoyl-lipoteichoic acid synthesis (n=24), linked, N-acetylglucosamine substituted (EC 2.7.8.-), encoded by K15_RS0107040.
- Isohexadecanoyllipoteichoic acid (n=24), linked, unsubstituted + 24 UDP-N-acetyl-alpha-D-glucosamine(2-) <=> 24 proton + Isohexadecanoyllipoteichoic acid (n=24), linked, N-acetyl-D-glucosamine + 24 UDP in the cytosol. isohexadecanoyl-lipoteichoic acid synthesis (n=24), linked, N-acetylglucosamine substituted (EC 2.7.8.-), encoded by K15_RS0107040.
- Isoheptadecanoyllipoteichoic acid (n=24), linked, unsubstituted + 24 UDP-N-acetyl-alpha-D-glucosamine(2-) <=> 24 proton + Isoheptadecanoyllipoteichoic acid (n=24), linked, N-acetyl-D-glucosamine + 24 UDP in the cytosol. isoheptadecanoyl-lipoteichoic acid synthesis (n=24), linked, N-acetylglucosamine substituted (EC 2.7.8.-), encoded by K15_RS0107040.
- proton + Nicotinamide adenine dinucleotide phosphate - reduced + UDP-N-acetyl-3-O-(1-carboxyvinyl)-D-glucosamine => Nicotinamide adenine dinucleotide phosphate + UDP-N-acetylmuramate in the cytosol. UDP-N-acetylenolpyruvoylglucosamine reductase (EC 1.1.1.158), encoded by K15_RS0109655.
- L-alanine + ATP + UDP-N-acetylmuramate => ADP + proton + hydrogenphosphate + UDP-N-acetylmuramoyl-L-alanine in the cytosol. UDP-N-acetylmuramoyl-L-alanine synthetase (EC 6.3.2.8), no gene assigned.
- ATP + D-Glutamate + UDP-N-acetylmuramoyl-L-alanine => ADP + proton + hydrogenphosphate + UDP-N-acetylmuramoyl-L-alanyl-D-glutamate in the cytosol. UDP-N-acetylmuramoyl-L-alanyl-D-glutamate synthetase (EC 6.3.2.9), encoded by K15_RS0101740.
- meso-2,6-Diaminoheptanedioate + ATP + UDP-N-acetylmuramoyl-L-alanyl-D-glutamate => ADP + proton + hydrogenphosphate + UDP-N-acetylmuramoyl-L-alanyl-D-gamma-glutamyl-meso-2,6-diaminopimelate in the cytosol. UDP-N-acetylmuramoyl-L-alanyl-D-glutamyl-meso-2,6-diaminopimelate synthetase (EC 6.3.2.13), no gene assigned.
- D-Alanyl-D-alanine + ATP + UDP-N-acetylmuramoyl-L-alanyl-D-gamma-glutamyl-meso-2,6-diaminopimelate => ADP + proton + hydrogenphosphate + UDP-N-acetylmuramoyl-L-alanyl-D-glutamyl-meso-2,6-diaminopimeloyl-D-alanyl-D-alanine in the cytosol. UDP-N-acetylmuramoyl-L-alanyl-D-glutamyl-meso-2,6-diaminopimeloyl-D-alanyl-D-alanine synthetase (EC 6.3.2.15), no gene assigned.
- Farnesyl diphosphate + 8 Isopentenyl diphosphate => 8 Diphosphate + Undecaprenyl diphosphate in the cytosol. Undecaprenyl diphosphate synthase (EC 2.5.1.31), encoded by K15_RS0102620.
- 2-Octaprenyl-6-methoxy-1,4-benzoquinone + S-Adenosyl-L-methionine => 2-Octaprenyl-3-methyl-6-methoxy-1,4-benzoquinone + S-Adenosyl-L-homocysteine + proton in the cytosol. URFGTT (EC 2.1.1.-), no gene assigned.